One subsystem of Path2Models BMID000000142060, a genome-scale metabolic model of Streptococcus pyogenes Alab49: 7 reactions and 14 genes.
The model assigns no subsystems; reactions are grouped by the KEGG pathway of their KEGG reaction, so a group may be only a fragment of its pathway. Arrows are two-way because the pipeline did not curate directions.

1. Acetyl-CoA:carbon-dioxide ligase (ADP-forming), EC 6.4.1.2
   H(+) + malonyl-CoA(5-) + ADP + phosphate ⇌ acetyl-CoA(4-) + ATP + bicarbonate  (intracellular)
   Genes: SPYALAB49_001477 or SPYALAB49_001478 or SPYALAB49_001479 or SPYALAB49_001481
   KEGG R00742

2. Acetyl-CoA:acetyl-CoA C-acetyltransferase, EC 2.3.1.16, 2.3.1.9
   CoA + acetoacetyl-CoA(4-) ⇌ 2 acetyl-CoA(4-)  (intracellular)
   Genes: SPYALAB49_000157 or SPYALAB49_000473 or SPYALAB49_001385
   KEGG R00238

3. Acetoacetyl-CoA:acetate CoA-transferase, EC 2.8.3.8
   acetoacetate + acetyl-CoA(4-) ⇌ acetoacetyl-CoA(4-) + acetate  (intracellular)
   Genes: SPYALAB49_000158 or SPYALAB49_001386
   KEGG R01359

4. ATP:propanoate phosphotransferase, EC 2.7.2.1, 2.7.2.15
   ATP + propionate ⇌ propanoyl phosphate + ADP  (intracellular)
   Genes: SPYALAB49_000135
   KEGG R01353

5. propanoyl-CoA:phosphate propanoyltransferase, EC 2.3.1.8, 2.3.1.n10
   CoA + propanoyl phosphate ⇌ propionyl-CoA(4-) + phosphate  (intracellular)
   Genes: SPYALAB49_000849
   KEGG R00921

6. propanoyl-CoA:formate C-propanoyltransferase, EC 2.3.1.54
   formate + propionyl-CoA(4-) ⇌ CoA + 2-oxobutanoate  (intracellular)
   Genes: SPYALAB49_001559 or SPYALAB49_001725
   KEGG R06987

7. 2-Hydroxybutyrate:NAD+ oxidoreductase, EC 1.1.1.27
   H(+) + NADH(2-) + 2-oxobutanoate ⇌ 2-hydroxybutyrate + NAD(+)  (intracellular)
   Genes: SPYALAB49_000870
   KEGG R01000

Subsystem: Propanoate metabolism